EMBL GEMs endosymbiont of Bathymodiolus septemdierum str Myojin knoll Myojin Knoll: Folate Metabolism
Organism: endosymbiont of Bathymodiolus septemdierum str Myojin knoll Myojin Knoll
11 reactions and 12 genes.
The model file names no subsystems; reactions are grouped by the subsystem or pathway that their identifiers have in BiGG, VMH, KEGG or MetaCyc, so a group may be only a fragment of its pathway.

- 7,8-Dihydrofolate + Nicotinamide adenine dinucleotide phosphate <-> Nicotinamide adenine dinucleotide phosphate - reduced + Folate in the cytosol. Dihydrofolate reductase, encoded by WP_066046209.1.
- Glycolaldehyde + H2O + Nicotinamide adenine dinucleotide -> Glycolate + 2 H+ + Nicotinamide adenine dinucleotide - reduced in the cytosol. Glycolaldehyde dehydrogenase (EC 1.2.1.21), encoded by WP_066043647.1.
- ATP + 2 Amino 4 hydroxy 6 hydroxymethyl 7 8 dihydropteridine -> AMP + H+ + 2 Amino 4 hydroxy 6 hydroxymethyl 7 8 dihydropteridine diphosphate in the cytosol. 2-amino-4-hydroxy-6-hydroxymethyldihydropteridine diphosphokinase, encoded by WP_066042697.1.
- 4-Aminobenzoate + 2 Amino 4 hydroxy 6 hydroxymethyl 7 8 dihydropteridine diphosphate -> Dihydropteroate + Diphosphate in the cytosol. Dihydropteroate synthase (EC 2.5.1.15), no gene assigned.
- 5-Formyltetrahydrofolate + H+ -> H2O + 5,10-Methenyltetrahydrofolate in the cytosol. Aminomethyltransferase (EC 2.1.2.10), encoded by WP_066046197.1.
- H2O + 5,10-Methenyltetrahydrofolate <-> 10-Formyltetrahydrofolate + H+ in the cytosol. Methenyltetrahydrofolate cyclohydrolase (EC 3.5.4.9), encoded by WP_066045204.1.
- 10-Formyltetrahydrofolate + H2O -> Formate + H+ + 5,6,7,8-Tetrahydrofolate in the cytosol. Formyltetrahydrofolate deformylase (EC 3.5.1.10), encoded by WP_066044875.1.
- Glycine + Nicotinamide adenine dinucleotide + 5,6,7,8-Tetrahydrofolate -> CO2 + 5,10-Methylenetetrahydrofolate + Nicotinamide adenine dinucleotide - reduced + Ammonium in the cytosol. Glycine Cleavage System (EC 2.1.2.10), encoded by WP_066042678.1 and WP_066045127.1 and WP_066045335.1 and WP_066045337.1.
- 5,10-Methylenetetrahydrofolate + Nicotinamide adenine dinucleotide phosphate <-> 5,10-Methenyltetrahydrofolate + Nicotinamide adenine dinucleotide phosphate - reduced in the cytosol. Methylenetetrahydrofolate dehydrogenase (NADP) (EC 1.5.1.5), encoded by WP_066045204.1.
- H2O + 5,10-Methenyltetrahydrofolate -> 5-Formyltetrahydrofolate + H+ in the cytosol. Tetrahydrofolate aminomethyltransferase (EC 2.1.2.10), encoded by WP_066044452.1.
- 2 H+ + 5,10-Methylenetetrahydrofolate + Nicotinamide adenine dinucleotide phosphate - reduced -> 5-Methyltetrahydrofolate + Nicotinamide adenine dinucleotide phosphate in the cytosol. 5 10 methylenetetrahydrofolatereductase  NADPH (EC 1.5.1.20), encoded by WP_066045232.1.

Genes: WP_066046209.1, WP_066046197.1, WP_066044875.1, WP_066043647.1, WP_066042678.1, WP_066045127.1, WP_066045335.1, WP_066045337.1, WP_066042697.1, WP_066045204.1, WP_066045232.1, WP_066044452.1